One subsystem of Model Exported from COBRA Toolbox (emilpaulitz/PCM), a genome-scale metabolic model of an organism or community that the file does not name: 11 reactions and 3 genes.

1. geranylgeranyl-diphosphate:homogentisate geranylgeranyltransferase, EC 2.5.1.116
   Geranylgeranyl_diphosphate + Homogentisate + 0.447825 prot_standard → Diphosphate, Pyrophosphate + 6-Geranylgeranyl-2-methylbenzene-1,4-diol + CO2, carbon dioxide  (chloroplast)
   Rhea 38003, 38004; KEGG R10708; MetaNetX MNXR114027
   Note: Imported from aragem model, gpr from Uniprot

2. delta-tocotrienol lyase (decyclizing) (reversible), EC 5.5.1.24
   6-Geranylgeranyl-2-methylbenzene-1,4-diol + 0.513964 prot_Q94FY7 → delta-Tocotrienol  (chloroplast)
   Genes: At4g32770
   Rhea 38015, 38016; KEGG R10623; MetaNetX MNXR113947

3. S-adenosyl-L-methionine:delta-tocotrienol 5-O-methyltransferase, EC 2.1.1.95
   delta-Tocotrienol + S-Adenosylmethionine + 352546 prot_Q9ZSK1 → H+, proton + beta-Tocotrienol + Adenosylhomocysteine  (chloroplast)
   Genes: At1g64970
   Rhea 38091, 38092; KEGG R10492; MetaNetX MNXR113828

4. S-adenosyl-L-methionine:gamma-tocotrienol 5-O-methyltransferase (reversible), EC 2.1.1.95
   H+, proton + alpha-Tocotrienol + Adenosylhomocysteine + 352546 prot_Q9ZSK1 → gamma-Tocotrienol + S-Adenosylmethionine  (chloroplast)
   Genes: At1g64970
   Rhea 38095, 38096; KEGG R10491; MetaNetX MNXR113827

5. S-adenosyl-L-methionine:gamma-tocotrienol 5-O-methyltransferase, EC 2.1.1.95
   gamma-Tocotrienol + S-Adenosylmethionine + 352546 prot_Q9ZSK1 → H+, proton + alpha-Tocotrienol + Adenosylhomocysteine  (chloroplast)
   Genes: At1g64970
   Rhea 38095, 38096; KEGG R10491; MetaNetX MNXR113827

6. S-adenosyl-L-methionine:delta-tocotrienol 5-O-methyltransferase (reversible), EC 2.1.1.95
   H+, proton + beta-Tocotrienol + Adenosylhomocysteine + 352546 prot_Q9ZSK1 → delta-Tocotrienol + S-Adenosylmethionine  (chloroplast)
   Genes: At1g64970
   Rhea 38091, 38092; KEGG R10492; MetaNetX MNXR113828

7. delta-tocotrienol lyase (decyclizing), EC 5.5.1.24
   delta-Tocotrienol + 0.476459 prot_Q94FY7 → 6-Geranylgeranyl-2-methylbenzene-1,4-diol  (chloroplast)
   Genes: At4g32770
   Rhea 38015, 38016; KEGG R10623; MetaNetX MNXR113947

8. S-adenosyl-L-methionine:6-geranylgeranyl-2-methylbenzene-1,4-diol C3-methyltransferase, EC 2.1.1.295
   6-Geranylgeranyl-2-methylbenzene-1,4-diol + S-Adenosylmethionine + 0.150496 prot_Q9LY74 → H+, proton + 6-Geranylgeranyl-2,3-dimethylbenzene-1,4-diol + Adenosylhomocysteine  (chloroplast)
   Genes: At3g63410
   Rhea 38007, 38008; KEGG R10710; MetaNetX MNXR114029

9. S-adenosyl-L-methionine:6-geranylgeranyl-2-methylbenzene-1,4-diol C3-methyltransferase (reversible), EC 2.1.1.295
   H+, proton + 6-Geranylgeranyl-2,3-dimethylbenzene-1,4-diol + Adenosylhomocysteine + 0.136487 prot_Q9LY74 → 6-Geranylgeranyl-2-methylbenzene-1,4-diol + S-Adenosylmethionine  (chloroplast)
   Genes: At3g63410
   Rhea 38007, 38008; KEGG R10710; MetaNetX MNXR114029

10. gamma-tocotrienol lyase (decyclizing) (reversible), EC 5.5.1.24
   6-Geranylgeranyl-2,3-dimethylbenzene-1,4-diol + 0.432861 prot_Q94FY7 → gamma-Tocotrienol  (chloroplast)
   Genes: At4g32770
   Rhea 38023, 38024; KEGG R10624; MetaNetX MNXR113948

11. gamma-tocotrienol lyase (decyclizing), EC 5.5.1.24
   gamma-Tocotrienol + 0.438621 prot_Q94FY7 → 6-Geranylgeranyl-2,3-dimethylbenzene-1,4-diol  (chloroplast)
   Genes: At4g32770
   Rhea 38023, 38024; KEGG R10624; MetaNetX MNXR113948

Subsystem: MetaCyc:vitamin E biosynthesis (tocotrienols)